A KEGG organism pathway
Organism: Mycoplasmopsis canis LV (Prokaryotes > Bacteria > Mycoplasmatota > Mycoplasmopsis)
Genes are placed on KEGG's reference pathway by orthology. The organism may not use every step.

Reactions
Pantetheine 4'-phosphate <=> Dephospho-CoA. ATP + Pantetheine 4'-phosphate <=> Diphosphate + Dephospho-CoA (R03035, EC 2.7.7.3). Catalysed by pantetheine-phosphate adenylyltransferase: coaD (AAW50_02165).
Dephospho-CoA => CoA. ATP + Dephospho-CoA <=> ADP + CoA (R00130, EC 2.7.1.24). Catalysed by dephospho-CoA kinase: AAW50_00535.
3-Aminopropanal => beta-Alanine. 3-Aminopropanal + NAD+ + H2O <=> beta-Alanine + NADH + H+ (R00904, EC 1.2.1.3). Catalysed by aldehyde dehydrogenase (NAD+): AAW50_02500.
CoA + Apo-[acyl-carrier protein] => Acyl-carrier protein + Adenosine 3',5'-bisphosphate. CoA + Apo-[acyl-carrier protein] <=> Adenosine 3',5'-bisphosphate + Acyl-carrier protein (R01625, EC 2.7.8.7). Catalysed by holo-[acyl-carrier protein] synthase: AAW50_00230.

This pathway is Pantothenate and CoA biosynthesis - Mycoplasmopsis canis LV.
KEGG pathway mcas00770
Class: Metabolism > Metabolism of cofactors and vitamins
